AGORA2 Cutibacterium acnes TypeIA2 P acn31: Urea cycle
Organism: Cutibacterium acnes TypeIA2 P acn31
9 reactions and 10 genes.

1. N-acetylglutamate synthase (ACGS), EC 2.3.1.1
   Acetyl-CoA + L-glutamate -> N-acetyl-L-glutamate(2-) + CoA + H+  (cytosol)
   Genes: 1114969.3.1408_19.peg

2. Acetylornithine deacetylase, reversible (ACODAr), EC 3.5.1.14, 3.5.1.16
   N(2)-acetyl-L-ornithine + H2O <-> Acetate + Ornithine  (cytosol)
   Genes: 1114969.3.1406_8.peg

3. Glycine Amidinotransferase, Cytosolic (GLYAMDTRc), EC 2.1.4.1
   L-arginine + Glycine <-> guanidinoacetic acid + Ornithine  (cytosol)
   Genes: WP_002520051.1 or TIA2EST36_RS02245

4. ornithine carbamoyltransferase (OCBT), EC 2.1.3.3
   Carbamoyl phosphate + Ornithine <-> L-citrulline + H+ + phosphate  (cytosol)
   Genes: 1114969.3.617_21.peg

5. Ornithine Decarboxylase (ORNDC), EC 4.1.1.17
   H+ + Ornithine -> CO2 + Putrescine  (cytosol)
   Genes: WP_014166955.1 or TIA2EST36_RS06250

6. Spermidine Synthase (SPMS), EC 2.5.1.16
   S-Adenosylmethioninamine + Putrescine -> 5-Methylthioadenosine + H+ + Spermidine  (cytosol)
   Genes: WP_002519472.1

7. N-acetyl-g-glutamyl-phosphate reductase (AGPR), EC 1.2.1.38
   2-acetamido-5-oxopentanoate + NADP+ + phosphate <-> N-acetyl-L-gamma-glutamyl phosphate(3-) + H+ + NADPH  (cytosol)
   Genes: 1114969.3.1407.peg

8. Arginase (ARGN), EC 3.5.3.1
   L-arginine + H2O -> Ornithine + Urea  (cytosol)
   Genes: WP_002525482.1

9. L-Glutamate 5-Semialdehyde Dehydratase (Spontaneous) (G5SADs)
   L-Glutamate 5-semialdehyde -> 1-Pyrroline-5-carboxylate + H2O + H+  (cytosol)